iCW773_rump (kaistsystemsbiology/MEResource): Alternate Carbon Metabolism
Organism: an organism or community that the file does not name
54 reactions and 63 genes.
The model file names no subsystems; reactions are grouped by the subsystem or pathway that their identifiers have in BiGG, VMH, KEGG or MetaCyc, so a group may be only a fragment of its pathway.

reaction | equation | compartment | EC | gene rule | PMID
alcohol dehydrogenase (glycerol) | D-Glyceraldehyde + H+ + Nicotinamide adenine dinucleotide - reduced ⇌ Glycerol + Nicotinamide adenine dinucleotide | cytoplasm | 1.1.1.21, 1.1.1.72 | cg0400 [g14] or cg1423 [g15] or cg2714 [g16] | -
glycerol kinase | ATP + Glycerol → ADP + Glycerol 3-phosphate + H+ | cytoplasm | 2.7.1.30 | cg3198 [g189] | -
glycerol-3-phosphatase | Glycerol 3-phosphate + H2O → Glycerol + Phosphate | cytoplasm | 3.1.3.2, 3.1.3.21 | cg1700 [g220] | -
glycerol-3-phosphate dehydrogenase (NADP) | Glycerol 3-phosphate + Nicotinamide adenine dinucleotide phosphate ⇌ Dihydroxyacetone phosphate + H+ + Nicotinamide adenine dinucleotide phosphate - reduced | cytoplasm | 1.1.1.94 | cg1492 [g221] | -
(S,S)-2,3-butanediol dehydrogenase | Dihydroxyacetone + H+ + Nicotinamide adenine dinucleotide - reduced → Glycerol + Nicotinamide adenine dinucleotide | cytoplasm | 1.1.1.6 | cg2958 [g76] | -
deoxyribose-phosphate aldolase | 2-Deoxy-D-ribose 5-phosphate → Acetaldehyde + Glyceraldehyde 3-phosphate | cytoplasm | 4.1.2.4 | cg0458 [g129] | -
aldehyde dehydrogenase (acetaldehyde, NAD) | Acetaldehyde + H2O + Nicotinamide adenine dinucleotide → Acetate + 2 H+ + Nicotinamide adenine dinucleotide - reduced | cytoplasm | 1.2.1.3, 1.2.1.5 | cg2953 [g560] | -
UDPglucose 4-epimerase | UDPglucose ⇌ UDPgalactose | cytoplasm | 5.1.3.2 | cg2104 [g162] | -
UDPgalactose pyrophosphohydrolase | H2O + UDPgalactose → alpha-D-Galactose 1-phosphate + 2 H+ + UMP | cytoplasm | 3.6.1.45 | - | -
hydroxypyruvate isomerase | Hydroxypyruvate ⇌ 2-Hydroxy-3-oxopropanoate | cytoplasm | 5.3.1.22 | cg2312 [g174] and cg2716 [g175] | -
gluconokinase | ATP + D-Gluconate → 6-Phospho-D-gluconate + ADP + H+ | cytoplasm | 2.7.1.12 | cg2732 [g217] or cg3336 [g218] | -
maltose O-acetyltransferase | Acetyl-CoA + Maltose ⇌ Acetyl-maltose + Coenzyme A | cytoplasm | 2.3.1.79 | cg0180 [g296] | -
Amylomaltase (maltotriose) | Maltose + Maltotriose → D-Glucose + Maltotetraose | cytoplasm | 2.4.1.25 | cg2523 [g297] | -
D-glucose O-acetyltransferase | Acetyl-CoA + D-Glucose ⇌ acglc-D + Coenzyme A | cytoplasm | 2.3.1.79 | cg0180 [g296] | -
Amylomaltase (maltotetraose) | Maltose + Maltotetraose → D-Glucose + Maltopentaose | cytoplasm | 2.4.1.25 | cg2523 [g297] | -
Amylomaltase (maltopentaose) | Maltose + Maltopentaose → D-Glucose + Maltohexaose | cytoplasm | 2.4.1.25 | cg2523 [g297] | -
Amylomaltase (maltohexaose) | Maltose + Maltohexaose → D-Glucose + Maltoheptaose | cytoplasm | 2.4.1.25 | cg2523 [g297] | -
Methylmalonyl-CoA mutase | Succinyl-CoA → (R)-Methylmalonyl-CoA | cytoplasm | 5.4.99.2 | cg1725 [g299] and cg1726 [g300] | -
N-Acetylneuraminate lyase | N-Acetylneuraminate → N-Acetyl-D-mannosamine + Pyruvate | cytoplasm | 4.1.3.3 | cg2931 [g362] | -
methylisocitrate lyase | methylisocitrate ⇌ Pyruvate + Succinate | cytoplasm | 4.1.3.30 | cg0760 [g417] and cg0797 [g418] | -
N-acetylmannosamine 6-phosphate epimerase | N-Acetyl-D-mannosamine 6-phosphate ⇌ N-Acetyl-D-glucosamine 6-phosphate | cytoplasm | 5.1.3.9 | cg2933 [g363] | -
N-acetylglucosamine-6-phosphate deacetylase | N-Acetyl-D-glucosamine 6-phosphate + H2O → Acetate + D-Glucosamine 6-phosphate | cytoplasm | 3.5.1.25 | cg2929 [g360] | -
glucosamine-6-phosphate deaminase | D-Glucosamine 6-phosphate + H2O → D-Fructose 6-phosphate + Ammonium | cytoplasm | 3.5.99.6 | cg2928 [g361] | -
mannose-6-phosphate isomerase | D-Mannose 6-phosphate ⇌ D-Fructose 6-phosphate | cytoplasm | 5.3.1.8 | cg0856 [g298] | -
mannitol-1-phosphate 5-dehydrogenase | D-Fructose 6-phosphate + H+ + Nicotinamide adenine dinucleotide - reduced → D-Mannitol 1-phosphate + Nicotinamide adenine dinucleotide | cytoplasm | 1.1.1.17 | cg0143 [g344] | -
D-fructose 6-phosphate phosphatase | D-Fructose 6-phosphate + H2O → D-Fructose + Phosphate | cytoplasm | - | cg0045 [g573] or cg0046 [g574] or cg2120 [g575] | -
hexokinase (D-fructose:ATP) | ATP + D-Fructose → ADP + D-Fructose 6-phosphate + H+ | cytoplasm | 2.7.1.1, 2.7.1.4 | - | -
xylose isomerase | D-Fructose → D-Glucose | cytoplasm | 5.3.1.5 | cg0212 [g584] | -
Phosphofructokinase | ATP + D-Tagatose 6-phosphate → ADP + H+ + D-Tagatose 1,6-biphosphate | cytoplasm | 2.7.1.11, 2.7.1.144, 2.7.1.56 | cg1409 [g390] | -
fructose-1-phosphate kinase | ATP + D-Fructose 1-phosphate → ADP + D-Fructose 1,6-bisphosphate + H+ | cytoplasm | 2.7.1.56 | cg2119 [g391] | -
phosphomannomutase | D-Mannose 1-phosphate ⇌ D-Mannose 6-phosphate | cytoplasm | 5.4.2.8 | cg0788 [g403] or cg0854 [g404] | -
2-methylcitrate dehydratase | 2-Methylcitrate ⇌ cis-2-Methylaconitate + H2O | cytoplasm | 4.2.1.79 | cg0759 [g422] or cg0796 [g423] or cg2796 [g424] | -
beta-fructofuranosidase | H2O + Sucrose 6-phosphate → D-Fructose + D-Glucose 6-phosphate | cytoplasm | 3.2.1.26 | cg2927 [g479] or cg1267 [g480] | -
alpha,alpha-trehalose-phosphate synthase (UDP-forming) | D-Glucose 6-phosphate + UDPglucose → H+ + alpha,alpha'-Trehalose 6-phosphate + UDP | cytoplasm | 2.4.1.15 | cg2907 [g376] | -
trehalose-phosphatase | H2O + alpha,alpha'-Trehalose 6-phosphate → Phosphate + Trehalose | cytoplasm | 3.1.3.12 | cg2909 [g377] | -
phosphoglucomutase | D-Glucose 1-phosphate ⇌ D-Glucose 6-phosphate | cytoplasm | 5.4.2.2, 5.4.2.5, 5.4.2.8 | cg2800 [g394] | -
glucuronate isomerase (D-glucuronate) | D-Glucuronate ⇌ D-Fructuronate | cytoplasm | 5.3.1.12 | cg2731 [g553] | -
adenosine hydrolase | Adenosine + H2O → Adenine + D-Ribose | cytoplasm | 3.2.2.1, 3.2.2.7, 3.2.2.8 | cg0134 [g564] or cg0870 [g565] or cg1048 [g566] | -
ribokinase | ATP + D-Ribose → ADP + H+ + alpha-D-Ribose 5-phosphate | cytoplasm | 2.7.1.15 | cg1546 [g460] and cg2554 [g461] | -
L-arabinose isomerase | L-Arabinose ⇌ rbl-L | cytoplasm | 5.3.1.4, 5.3.1.5 | cg1160 [g568] or cg3334 [g569] | -
2,3-dehydroadipyl-CoA hydratase | 2,3-dehydroadipyl-CoA + H2O ⇌ (3S)-3-Hydroxyadipyl-CoA | cytoplasm | 4.2.1.17 | cg1049 [g570] | -
Dihydroxyacetone phosphotransferase | Dihydroxyacetone + Phosphoenolpyruvate → Dihydroxyacetone phosphate + Pyruvate | cytoplasm | 2.7.1.121 | cg1724 [g571] | -
dihydropteridine reductase (NADH) | 6,7-Dihydropteridine + 3 H+ + Nicotinamide adenine dinucleotide - reduced → Nicotinamide adenine dinucleotide + 5,6,7,8-tetrahydropteridine | cytoplasm | 1.5.1.34 | cg3141 [g572] | - Closed in the default model.
glucarate dehydratase | D-Glucarate → 5-Dehydro-4-deoxy-D-glucarate + H2O | cytoplasm | 4.2.1.40 | cg0502 [g576] | -
Acetyl-CoA:hexanoate-CoA transferase | Acetyl-CoA + Hexanoate (n-C6:0) → Acetate + Hexanoyl-CoA (n-C6:0CoA) | cytoplasm | 2.8.3.8 | cg2840 [g577] and cg2592 [g578] | -
Lyxose isomerase | L-Lyxose → L-Xylulose | cytoplasm | 5.3.1.- | cg2704 [g579] | -
Phosphoglycolate phosphatase | 2-Phosphoglycolate + H2O → Glycolate + Phosphate | cytoplasm | 3.1.3.18 | cg2458 [g580] or cg1653 [g581] | -
UDP-N-acetyl-D-glucosamine pyrophosphohydrolase | H2O + UDP-N-acetyl-D-glucosamine → N-Acetyl-D-glucosamine 1-phosphate + 2 H+ + UMP | cytoplasm | 3.6.1.45 | - | -
UDPglucose pyrophosphohydrolase | H2O + UDPglucose → D-Glucose 1-phosphate + 2 H+ + UMP | cytoplasm | 3.6.1.45, 3.6.1.8, 3.6.1.9 | cg0334 [g582] or cg3232 [g583] | -
UDP-D-glucuronate pyrophosphohydrolase | H2O + UDP-D-glucuronate → D-Glucuronate 1-phosphate + 2 H+ + UMP | cytoplasm | - | - | -
xylose isomerase | D-Xylose ⇌ D-Xylulose | cytoplasm | 5.3.1.5 | cg0212 [g584] | -
xylulokinase | ATP + D-Xylulose → ADP + H+ + D-Xylulose 5-phosphate | cytoplasm | 2.7.1.17 | cg0147 [g559] | -
galactokinase | ATP + D-Galactose → ADP + alpha-D-Galactose 1-phosphate + H+ | cytoplasm | 2.7.1.6 | cg2452 [g585] | -
Alcohol dehydrogenase (methanol) | Methanol + Nicotinamide adenine dinucleotide → Formaldehyde + H+ + Nicotinamide adenine dinucleotide - reduced | cytoplasm | 1.1.1.244 | - | -